Peroxisome - Nocardioides sp. WV_118_6
KEGG pathway nocw04146
Organism: Nocardioides sp. WV_118_6 (Prokaryotes > Bacteria > Actinomycetota > Nocardioides)
The steps and any description are KEGG's general ones. This genome's genes are matched to them by orthology.
Only part of this genome's gene assignments is listed here.
Class: Cellular Processes > Transport and catabolism

Genes:
* ABFU82_19085: AMP-binding protein [K01897; EC 6.2.1.3]
* ABFU82_23560: AMP-binding protein [K01897; EC 6.2.1.3]
* nudC (ABFU82_02445): NAD+ diphosphatase [K03426; EC 3.6.1.22]
